AOryzifermentans (Anna-cell/mimeco): poly(3-O-beta-D-glucopyranosyl-N-acetylgalactosamine 1-phosphate) wall teichoic acid biosynthesis
Organism: an organism or community that the file does not name
4 reactions and 5 genes.

- H2O + ATP -> Phosphate + H+ + ADP in the cytosol. ATP phosphohydrolase (protein-secreting) (EC 7.1.2.2, 3.6.3.14), encoded by (WP_006116703.1 and WP_089178368.1) or WP_089179738.1 or WP_193561094.1.
- H2O + UDP-N-acetylglucosamine -> UDP + N-Acetyl-D-mannosamine in the cytosol. UDP-N-acetyl-D-glucosamine 2-epimerase (EC 5.1.3.14), encoded by WP_089179464.1.
- UDP-N-acetylglucosamine <-> UDP-N-acetyl-D-mannosamine in the cytosol. UDP-N-acetyl-D-glucosamine 2-epimerase (EC 5.1.3.14), encoded by WP_089179464.1.
- H2O + UDP-N-acetyl-D-mannosamine -> UDP + N-Acetyl-D-mannosamine in the cytosol. N-acetyl-D-mannosamine N-acetylmannosaminohydrolase (EC 5.1.3.14), encoded by WP_089179464.1.

Genes: WP_006116703.1, WP_089178368.1, WP_089179738.1, WP_193561094.1, WP_089179464.1